KBase model GCF_000011985.1: Pentose phosphate pathway
Organism: Lactobacillus acidophilus NCFM
14 reactions and 16 genes.
The model file names no subsystems; reactions are grouped by the subsystem or pathway that their identifiers have in BiGG, VMH, KEGG or MetaCyc, so a group may be only a fragment of its pathway.

1. beta-D-Glucose:NAD+ 1-oxoreductase, EC 1.1.1.118, 1.1.1.47
   NAD + beta-D-Glucose ⇌ NADH + H+ + Gluconolactone  (cytosol)
   Genes: LBA1098

2. beta-D-Glucose:NADP+ 1-oxoreductase, EC 1.1.1.119, 1.1.1.47
   NADP + beta-D-Glucose ⇌ NADPH + H+ + Gluconolactone  (cytosol)
   Genes: LBA1098

3. ATP:D-ribose 5-phosphotransferase, EC 2.7.1.15
   ATP + D-Ribose ⇌ ADP + H+ + ribose-5-phosphate  (cytosol)
   Genes: LBA1485 and LBA0587

4. D-ribose-5-phosphate aldose-ketose-isomerase, EC 5.3.1.6
   ribose-5-phosphate ⇌ D-Ribulose5-phosphate  (cytosol)
   Genes: LBA0588 and LBA1174

5. D-Ribulose-5-phosphate 3-epimerase, EC 5.1.3.1
   D-Ribulose5-phosphate ⇌ D-Xylulose5-phosphate  (cytosol)
   Genes: LBA1315

6. D-Xylulose 5-phosphate D-glyceraldehyde-3-phosphate-lyase (adding phosphate; acetyl-phosphate-forming), EC 4.1.2.22, 4.1.2.9
   Phosphate + D-Xylulose5-phosphate → H2O + Glyceraldehyde3-phosphate + Acetylphosphate  (cytosol)
   Genes: LBA0600

7. 2-deoxy-D-ribose-5-phosphate acetaldehyde-lyase (D-glyceraldehyde-3-phosphate-forming), EC 4.1.2.4
   deoxyribose-5-phosphate ⇌ Acetaldehyde + Glyceraldehyde3-phosphate  (cytosol)
   Genes: LBA0391

8. Sedoheptulose-7-phosphate:D-glyceraldehyde-3-phosphate glycolaldehyde transferase, EC 2.2.1.1
   Glyceraldehyde3-phosphate + Sedoheptulose7-phosphate ⇌ ribose-5-phosphate + D-Xylulose5-phosphate  (cytosol)
   Genes: LBA1490 or LBA1489

9. ATP:D-ribose-5-phosphate diphosphotransferase, EC 2.7.6.1
   ATP + ribose-5-phosphate ⇌ AMP + H+ + PRPP  (cytosol)
   Genes: LBA0131 and LBA0224

10. Deoxyribokinase, EC 2.7.1.15
   ADP + H+ + deoxyribose-5-phosphate ⇌ ATP + Thyminose  (cytosol)
   Genes: LBA1485 and LBA0587

11. ATP:D-Gluconate 6-phosphotransferase, EC 2.7.1.12
   ATP + GLCN ⇌ ADP + H+ + 6-Phospho-D-gluconate  (cytosol)
   Genes: LBA0354

12. 6-Phospho-D-gluconate:NADP+ 2-oxidoreductase (decarboxylating), EC 1.1.1.351, 1.1.1.44
   NADP + 6-Phospho-D-gluconate → NADPH + CO2 + D-Ribulose5-phosphate  (cytosol)
   Genes: LBA1973

13. beta-D-Glucose-6-phosphate:NADP+ 1-oxoreductase, EC 1.1.1.49
   NADP + beta-D-Glucose 6-phosphate ⇌ NADPH + H+ + 6-phospho-D-glucono-1-5-lactone  (cytosol)
   Genes: LBA0413

14. 6-Phospho-D-glucono-1,5-lactone lactonohydrolase, EC 3.1.1.31
   H2O + 6-phospho-D-glucono-1-5-lactone → H+ + 6-Phospho-D-gluconate  (cytosol)
   Genes: LBA0651